Pathway: Lysine degradation - Chlamydia pecorum E58
KEGG pathway cpm00310
Organism: Chlamydia pecorum E58 (Prokaryotes > Bacteria > Chlamydiota > Chlamydia)
Genes are placed on KEGG's reference pathway by orthology. The organism may not use every step.
Class: Metabolism > Amino acid metabolism

## Reactions
[Dihydrolipoyllysine-residue succinyltransferase] S-glutaryldihydrolipoyllysine => Glutaryl-CoA. Glutaryl-CoA + Enzyme N6-(dihydrolipoyl)lysine <=> CoA + [Dihydrolipoyllysine-residue succinyltransferase] S-glutaryldihydrolipoyllysine (R02571, EC 2.3.1.61). Catalysed by 2-oxoglutarate dehydrogenase E2 component (dihydrolipoamide succinyltransferase): sucB (G5S_0762), G5S_0542.
Enzyme N6-(dihydrolipoyl)lysine => Enzyme N6-(lipoyl)lysine. Enzyme N6-(dihydrolipoyl)lysine + NAD+ <=> Enzyme N6-(lipoyl)lysine + NADH + H+ (R07618, EC 1.8.1.4). Catalysed by dihydrolipoyl dehydrogenase: lpdA (G5S_0209).
